s_thermophilus_LMD_9 (BioSystemsUM/lab_models): C5-Branched dibasic acid metabolism
Organism: an organism or community that the file does not name
3 reactions and 5 genes.

reaction | equation | compartment | EC | gene rule | PMID
R00994_(D-erythro-3-Methylmalate+NAD+=>2-Oxobutanoate+CO2+NADH) | D-erythro-3-Methylmalate + Nicotinamide adenine dinucleotide => CO2 + 2-Oxobutanoate + Nicotinamide adenine dinucleotide - reduced | cytoplasm | 1.1.1.85 | STER_0429 | -
Pyruvate:pyruvate acetaldehydetransferase (decarboxylating), chloroplast | H+ + 2 Pyruvate => CO2 + (S)-2-Acetolactate | cytoplasm | 2.2.1.6 | (STER_0556 and STER_1297) or (STER_0406 and STER_0556) | -
Acetolactate decarboxylase | H+ + (S)-2-Acetolactate => R Acetoin + CO2 | cytoplasm | 4.1.1.5 | STER_1148 | -

Genes: STER_0429, STER_0556, STER_1297, STER_0406, STER_1148